One subsystem of Gut microbiome atlas model msp_0446c, a genome-scale metabolic model of Oribacterium sinus (metagenomic species pangenome msp_0446c): 28 reactions.
The model file names no subsystems; reactions are grouped by the subsystem or pathway that their identifiers have in BiGG, VMH, KEGG or MetaCyc, so a group may be only a fragment of its pathway.

- Acetyl-CoA + L-Serine -> CoA + O-Acetyl-L-serine in the cytosol. serine O-acetyltransferase (EC 2.3.1.30), no gene assigned.
- H2S + O-Acetyl-L-serine -> Acetate + H+ + L-Cysteine in the cytosol. O3-Acetyl-L-serine acetate-lyase (adding hydrogen sulfide) (EC 2.5.1.47, 2.5.1.65, 4.2.99.8), no gene assigned.
- L-Cysteine + O-Acetyl-L-homoserine <-> Acetate + Cystathionine in the cytosol. O-Acetyl-L-homoserine succinate-lyase (adding cysteine) (EC 2.5.1.49, 4.2.99.9), no gene assigned.
- H2O + L-Cysteine -> NH3 + Pyruvate + H2S in the cytosol. L-Cysteine L-homocysteine-lyase (deaminating) (EC 4.1.99.1, 4.4.1.1, 4.4.1.8), no gene assigned.
- H2O + L-Cystine <-> NH3 + Pyruvate + Thiocysteine in the cytosol. L-Cystine Lysteine-lyase (deaminating) (EC 4.4.1.1, 4.4.1.8), no gene assigned.
- H2S + O-Acetyl-L-homoserine -> Acetate + H+ + Homocysteine in the cytosol. O-Acetyl-L-homoserine acetate-lyase (adding methanethiol) (EC 2.5.1.49, 4.2.99.8, 4.2.99.10), no gene assigned.
- 5-Methyltetrahydrofolate + Homocysteine -> L-Methionine + Tetrahydrofolate in the cytosol. 5-Methyltetrahydrofolate:L-homocysteine S-methyltransferase (EC 2.1.1.13, 2.1.1.14), no gene assigned.
- H2O + ATP + L-Methionine <-> Phosphate + PPi + S-Adenosyl-L-methionine in the cytosol. ATP:L-methione S-adenosyltransferase (EC 2.5.1.6), no gene assigned.
- S-Adenosyl-L-methionine + DNA cytosine -> S-Adenosyl-homocysteine + H+ + DNA 5-methylcytosine in the cytosol. S-Adenosyl-L-methionine:DNA (cytosine-5-)-methyltransferase (EC 2.1.1.37), no gene assigned.
- H2O + S-Adenosyl-homocysteine <-> Adenine + S-Ribosylhomocysteine in the cytosol. S-Adenosyl-L-homocysteine homocysteinylribohydrolase (EC 3.2.2.9), no gene assigned.
- H2O + 5-Methylthioadenosine <-> Adenine + 5-Methylthio-D-ribose in the cytosol. Methylthioadenosine methylthioribohydrolase (EC 3.2.2.16, 3.2.2.9), no gene assigned.
- Phosphate + H+ + 5-Methylthioadenosine <-> Adenine + methylthioribose-1-phosphate in the cytosol. 5'-Methylthioadenosine:orthophosphate (EC 2.4.2.28), no gene assigned.
- methylthioribose-1-phosphate <-> methylthioribulose-1-phosphate in the cytosol. 5-Methylthio-5-deoxy-D-ribose-1-phosphate ketol-isomerase (EC 5.3.1.23), no gene assigned.
- methylthioribulose-1-phosphate -> H2O + 2,3-diketo5-methylthio-1-phosphopentane in the cytosol. S-Methyl-5-thio-D-ribulose-1-phosphate hydro-lyase (EC 4.2.1.109), no gene assigned.
- H2O + L-Methionine <-> NH3 + 2-Oxobutyrate + MTTL in the cytosol. L-Methionine methanethiol-lyase (deaminating) (EC 4.4.1.11), no gene assigned.
- 5-Methyltetrahydropteroyltri-L-glutamate + Homocysteine -> L-Methionine + Tetrahydropteroyltri-L-glutamate in the cytosol. 5-Methyltetrahydropteroyltri-L-glutamate:L-homocysteine (EC 2.1.1.14), no gene assigned.
- H2S + O-Succinyl-L-homoserine -> Succinate + H+ + Homocysteine in the cytosol. O-Succinyl-L-homoserine succinate-lyase (adding cysteine) (EC 2.5.1.48, 4.2.99.9, 2.5.1.-), no gene assigned.
- O2 + L-Cysteine -> H+ + 3-Sulfinoalanine in the cytosol. L-Cysteine:oxygen oxidoreductase (EC 1.13.11.20), no gene assigned.
- 2-Oxoglutarate + L-Cysteine <-> L-Glutamate + Mercaptopyruvate in the cytosol. L-Cysteine:2-oxoglutarate aminotransferase (EC 2.6.1.3, 2.6.1.1), no gene assigned.
- 2-Oxoglutarate + L-Cysteate <-> L-Glutamate + 3-Sulfopyruvate in the cytosol. L-Cysteate:2-oxoglutarate aminotransferase (EC 2.6.1.1), no gene assigned.
- L-Glutamate + 3-Sulfinopyruvate -> 2-Oxoglutarate + 3-Sulfinoalanine in the cytosol. 3-Sulfino-L-alanine:2-oxoglutarate aminotransferase (EC 2.6.1.1), no gene assigned.
- NADH + H+ + Mercaptopyruvate -> NAD + 3-Mercaptolactate in the cytosol. 3-Mercaptolactate:NAD+ oxidoreductase (EC 1.1.1.27), no gene assigned.
- L-Serine <-> H2O + Dehydroalanine in the cytosol. L-Serine hydro-lyase (deaminating) (EC 4.3.1.17), no gene assigned.
- Acetyl-CoA + L-Homoserine -> CoA + O-Acetyl-L-homoserine in the cytosol. Acetyl-CoA:L-homoserine O-acetyltransferase (EC 2.3.1.31), no gene assigned.
- H2S2O3 + O-Acetyl-L-homoserine + trdrd -> Acetate + Sulfite + Homocysteine + trdox in the cytosol. O-Acetyl-L-homoserine acetate-lyase (adding methanethiol) (EC 2.5.1.49), no gene assigned.
- Succinyl-CoA + L-Homoserine -> CoA + O-Succinyl-L-homoserine in the cytosol. Succinyl-CoA:L-homoserine O-succinyltransferase (EC 2.3.1.46), no gene assigned.
- H2O + O-Succinyl-L-homoserine -> NH3 + Succinate + H+ + 2-Oxobutyrate in the cytosol. O-Succinyl-L-homoserine succinate-lyase (adding cysteine) (EC 2.5.1.48, 4.2.99.9), no gene assigned.
- H2O + L-Cysteate -> NH3 + Pyruvate + Sulfite in the cytosol. L-cysteate bisulfite-lyase (deaminating) (EC 4.4.1.25), no gene assigned.

Subsystem: Cysteine and methionine metabolism